A KEGG organism pathway
Organism: Pseudomonas aeruginosa PAO1 (Prokaryotes > Bacteria > other Gammaproteobacteria > Pseudomonas)
Derived from the reference map by orthology, which does not show that the pathway is active here.

Interactions and regulation (reference wiring, genes placed by orthology)
* Key: -> activation, -| inhibition, => induced expression, =| repressed expression, --- binding, -+- dissociation, ..> indirect effect, -/- lost interaction, ... state change.
* C18G peptide -> phoQ
* phoQ -> phoP
* phoP => arnB; arnC; arnA; arnD; arnT; arnE; arnF
* Polymyxin B (INN)/Colistin (INN) -> parS
* parS -> parR
* parR => arnB; arnC; arnA; arnD; arnT; arnE; arnF
* lasB -| LL-37
* aprA -| LL-37
* PA3204 [cpxR] => amiA/amiB; mucD; dsbA; ppiA
* mexA/PA4374 [acrA] --- mexB/PA4375 [acrB]
* the complex of mexA/PA4374 [acrA] + mexB/PA4375 [acrB] --- PA4974 [tolC]/PA4144 [tolC]/PA4592 [tolC]
* lpxA -> KDO2-lipid A

Genes
* phoQ (PA1180): two-component sensor PhoQ [K07637; EC 2.7.13.3]
* phoP (PA1179): two-component response regulator PhoP [K07660]
* parS (PA1798): two-component sensor ParS [K18072; EC 2.7.13.3]
* parR (PA1799): two-component response regulator ParR [K18073]
* arnB (PA3552): UDP-4-amino-4-deoxy-L-arabinose--oxoglutarate aminotransferase [K07806; EC 2.6.1.87]
* arnC (PA3553): undecaprenyl-phosphate 4-deoxy-4-formamido-L-arabinose transferase [K10012; EC 2.4.2.53]
* arnA (PA3554): bifunctional UDP-glucuronic acid decarboxylase/UDP-4-amino-4-deoxy-L-arabinose formyltransferase [K10011; EC 2.1.2.13, 1.1.1.305]
* arnD (PA3555): 4-deoxy-4-formamido-L-arabinose-phosphoundecaprenol deformylase ArnD [K13014; EC 3.5.1.-]
* arnT (PA3556): 4-amino-4-deoxy-L-arabinose lipid [K07264; EC 2.4.2.43]
* arnE (PA3557): 4-amino-4-deoxy-L-arabinose-phosphoundecaprenol flippase subunit ArnE [K12962]
* arnF (PA3558): 4-amino-4-deoxy-L-arabinose-phosphoundecaprenol flippase subunit ArnF [K12963]
* PA1972: hypothetical protein [K03760; EC 2.7.8.43]
* PA3310: hypothetical protein [K03760; EC 2.7.8.43]
* lasB (PA3724): elastase LasB [K01399; EC 3.4.24.26]
* aprA (PA1249): alkaline metalloproteinase [K01406; EC 3.4.24.40]
* PA3204: two-component response regulator [K07662]
* amiA (PA5538): N-acetylmuramoyl-L-alanine amidase [K01448; EC 3.5.1.28]
* amiB (PA4947): N-acetylmuramoyl-L-alanine amidase [K01448; EC 3.5.1.28]
* mucD (PA0766): serine protease MucD [K04771; EC 3.4.21.107]
* dsbA (PA5489): thiol:disulfide interchange protein DsbA [K03673; EC 1.8.4.15]
* ppiA (PA3227): peptidyl-prolyl cis-trans isomerase [K03767; EC 5.2.1.8]
* mexA (PA0425): multidrug resistance protein MexA [K03585]
* PA4374: resistance-nodulation-cell division (RND) efflux membrane fusion protein [K03585]
* mexB (PA0426): multidrug resistance protein MexB [K18138]
* PA4375: multidrug efflux protein [K18138]
* PA4974: hypothetical protein [K12340]
* PA4144: hypothetical protein [K12340]
* PA4592: hypothetical protein [K12340]
* lpxA (PA3644): acyl-[acyl-carrier-protein]--UDP-N-acetylglucosamine O-acyltransferase [K00677; EC 2.3.1.129]
* PA0920: hypothetical protein [K14205; EC 2.3.2.3]

This pathway is Cationic antimicrobial peptide (CAMP) resistance - Pseudomonas aeruginosa PAO1.
KEGG pathway pae01503
Class: Human Diseases > Drug resistance: antimicrobial

Cationic antimicrobial peptides (CAMPs) play an important role in host defense against microbial infection and are key components of the innate immune response. These are found among all classes of life ranging from prokaryotes to humans. In addition to the natural peptides, thousands of synthetic variants have been produced. CAMPs weaken the integrity of the bacterial inner and outer membranes and subsequently kill bacterial cells. On the other hand, bacteria have developed a number of mechanisms against CAMPs. These resistance mechanisms include decreased affinity to CAMPs by substitution of anionic cell surface constituents with cationic molecules; biosynthesis and crosslinking of cell envelope components; external trapping mechanisms that bind or neutralize the CAMPs by direct secretion of proteins, or the release of CAMPs binding molecules from the host cell surface; membrane efflux pumps; and production of peptidases.
